Porphyrin and chlorophyll metabolism in Corynebacterium aurimucosum (strain ATCC 700975 / DSM 44827 / CN-1)
Subsystem of Path2Models BMID000000141198, a genome-scale metabolic model of Corynebacterium aurimucosum (strain ATCC 700975 / DSM 44827 / CN-1). It holds 20 reactions and 30 genes.
The model assigns no subsystems; reactions are grouped by the KEGG pathway of their KEGG reaction, so a group may be only a fragment of its pathway. Arrows are two-way because the pipeline did not curate directions.

reaction | equation | compartment | EC | gene rule | PMID
MNXR55622_i: protoheme IX farnesyltransferase | H2O + heme b + Farnesyl diphosphate <-> diphosphate(3-) + ferroheme o | intracellular | 2.5.1.- | CAURI_RS06315 or MetaCyc_GMCS_260_MONOMER | -
MNXR2936_i: R07412 | ferroheme o <-> heme a | intracellular | - | CAURI_RS06325 | -
MNXR48752_i: L-glutamate:tRNA(Glu) ligase (AMP-forming) | ATP + L-glutamate + tRNA(Glu) <-> diphosphate(3-) + AMP + L-glutamyl-tRNA(Glu) | intracellular | 6.1.1.17, 6.1.1.24 | gluQRS or gltX or MetaCyc_GMCS_1533_MONOMER or MetaCyc_GMCS_325_MONOMER | -
MNXR48203_i: L-glutamate-semialdehyde: NADP+ oxidoreductase(L-glutamyl-tRNA(Glu)-forming) | H(+) + NADPH + L-glutamyl-tRNA(Glu) <-> (S)-4-amino-5-oxopentanoic acid zwitterion + NADP(+) + tRNA(Glu) | intracellular | 1.2.1.70 | CAURI_RS01655 or MetaCyc_GMCS_214_MONOMER | -
MNXR2422_i: (S)-4-Amino-5-oxopentanoate 4,5-aminomutase | 5-aminolevulinate <-> (S)-4-amino-5-oxopentanoic acid zwitterion | intracellular | 5.4.3.8 | hemL or MetaCyc_GMCS_190_MONOMER | -
MNXR55401_i: protoheme ferro-lyase (protoporphyrin-forming) | 2 H(+) + heme b <-> Fe(2+) + Protoporphyrin | intracellular | 4.99.1.1 | CAURI_RS06470 or MetaCyc_GMCS_2288_MONOMER | -
MNXR2250_i: Fe(II):oxygen oxidoreductase | 4 H(+) + 4 Fe(2+) + dioxygen <-> 4 Fe(3+) + 2 H2O | intracellular | 1.16.3.1 | CAURI_RS00520 | -
MNXR59514_i: Hemoglobin:oxygen oxidoreductase (alpha-methylene-oxydizing, hydroxylating) | Fe(3+) + 3 H2O + carbon monoxide(1+) + biliverdin(2-) + FAD + globin <-> FADH2 + 3 dioxygen + hemoglobin | intracellular | 1.14.99.3 | CAURI_RS08955 | -
MNXR56673_i: protoporphyrinogen-IX:oxygen oxidoreductase | 3 hydrogen peroxide + Protoporphyrin <-> protoporphyrinogen(2-) + 3 dioxygen | intracellular | 1.3.3.4 | CAURI_RS01690 or MetaCyc_GMCS_207_MONOMER | -
MNXR8364_i: precorrin-3A,NADH:oxygen oxidoreductase (20-hydroxylating) | H(+) + NADH(2-) + precorrin-3A(7-) + dioxygen <-> precorrin-3B(7-) + H2O + NAD(+) | intracellular | 1.14.13.83 | CAURI_RS06645 | -
MNXR1272_i: Coproporphyrinogen:oxygen oxidoreductase(decarboxylating) | 2 H(+) + dioxygen + coproporphyrinogen III(4-) <-> 2 CO(2) + 2 H2O + protoporphyrinogen(2-) | intracellular | 1.3.3.3 | hemW | -
MNXR1273_i: coproporphyrinogen-III:S-adenosyl-L-methionine oxidoreductase(decarboxylating) | 2 CO(2) + 2 5'-deoxyadenosine + protoporphyrinogen(2-) + 2 L-methionine zwitterion <-> 2 S-adenosyl-L-methionine + coproporphyrinogen III(4-) | intracellular | 1.3.99.22 | hemW or MetaCyc_GMCS_2655_MONOMER or MetaCyc_GMCS_1609_MONOMER | -
MNXR32574_i: S-adenosyl-L-methionine:uroporphyrin-III C-methyltransferase | H(+) + 2 S-adenosyl-L-homocysteine + dihydrosirohydrochlorin <-> 2 S-adenosyl-L-methionine + uroporphyrinogen III(8-) | intracellular | 2.1.1.107 | CAURI_RS01665 or cobA | -
MNXR5288_i: Uroporphyrinogen-III carboxy-lyase | 4 H(+) + uroporphyrinogen III(8-) <-> 4 CO(2) + coproporphyrinogen III(4-) | intracellular | 4.1.1.37 | hemE or MetaCyc_GMCS_208_MONOMER | -
MNXR5289_i: Uroporphyrinogen I carboxy-lyase | 4 H(+) + uroporphyrinogen I <-> 4 CO(2) + coproporphyrinogen I | intracellular | 4.1.1.37 | hemE or MetaCyc_GMCS_208_MONOMER | -
MNXR5287_i: Hydroxymethylbilane hydro-lyase(cyclizing) | H2O + uroporphyrinogen III(8-) <-> preuroporphyrinogen(8-) | intracellular | 4.2.1.75 | CAURI_RS01665 | -
MNXR2980_i: porphobilinogen:(4-[2-carboxyethyl]-3-[carboxymethyl]pyrrol-2-yl)methyltransferase (hydrolysing) | H2O + 4 porphobilinogen(1-) <-> 4 NH4(+) + preuroporphyrinogen(8-) | intracellular | 2.5.1.61, 4.2.1.24, 4.3.1.8 | hemC | -
MNXR61165_i: protoporphyrinogen IX:menaquinone oxidoreductase | Protoporphyrin + 3 Menaquinol <-> protoporphyrinogen(2-) + 3 Menaquinone | intracellular | 1.3.5.3 | CAURI_RS01690 | -
MNXR4380_i: 5-aminolevulinate hydro-lyase (adding 5-aminolevulinate and cyclizing; porphobilinogen-forming) | H(+) + 2 H2O + porphobilinogen(1-) <-> 2 5-aminolevulinate | intracellular | 4.2.1.24 | hemB or MetaCyc_GMCS_211_MONOMER | -
MNXR3837_i: Nicotinate-nucleotide:dimethylbenzimidazole phospho-D-ribosyltransferase | H(+) + alpha-ribazole 5'-phosphate(2-) + nicotinate <-> 5,6-dimethylbenzimidazole + nicotinate beta-D-ribonucleotide | intracellular | 2.4.2.21 | CAURI_RS08875 or MetaCyc_GMCS_684_MONOMER | -